Pentose phosphate pathway in an organism or community that the file does not name
Subsystem of AAA028P02 (celawson87/reverseEcology), a genome-scale metabolic model of an organism or community that the file does not name. It holds 8 reactions and 7 genes.
The model file names no subsystems; reactions are grouped by the subsystem or pathway that their identifiers have in BiGG, VMH, KEGG or MetaCyc, so a group may be only a fragment of its pathway.

- ATP + D-Ribose ⇌ ADP + ribose-5-phosphate in the cytosol. ATP:D-ribose 5-phosphotransferase (EC 2.7.1.15), encoded by AAA028P02_CDS_1393.
- Glyceraldehyde3-phosphate + Sedoheptulose7-phosphate ⇌ ribose-5-phosphate + D-Xylulose5-phosphate in the cytosol. Sedoheptulose-7-phosphate:D-glyceraldehyde-3-phosphate (EC 2.2.1.1), encoded by AAA028P02_CDS_1495.
- ATP + ribose-5-phosphate ⇌ AMP + PRPP in the cytosol. ATP:D-ribose-5-phosphate pyrophosphotransferase (EC 2.7.6.1), encoded by AAA028P02_CDS_1279.
- ribose-5-phosphate ⇌ D-Ribulose5-phosphate in the cytosol. D-Ribose-5-phosphate ketol-isomerase (EC 5.3.1.6), encoded by AAA028P02_CDS_1009.
- D-Ribulose5-phosphate ⇌ D-Xylulose5-phosphate in the cytosol. D-Ribulose-5-phosphate 3-epimerase (EC 5.1.3.1), encoded by AAA028P02_CDS_1469.
- 2-Keto-3-deoxy-6-phosphogluconate ⇌ Pyruvate + Glyceraldehyde3-phosphate in the cytosol. 2-dehydro-3-deoxy-D-gluconate-6-phosphate (EC 4.1.2.-, 4.1.2.14), encoded by AAA028P02_CDS_1875 and AAA028P02_CDS_1875.
- Glyceraldehyde3-phosphate + Sedoheptulose7-phosphate ⇌ D-fructose-6-phosphate + D-Erythrose4-phosphate in the cytosol. Sedoheptulose-7-phosphate:D-glyceraldehyde-3-phosphate (EC 2.2.1.2), encoded by AAA028P02_CDS_1494.
- ADP + deoxyribose-5-phosphate ⇌ ATP + Thyminose in the cytosol. Deoxyribokinase (EC 2.7.1.15), encoded by AAA028P02_CDS_1393.